halo_metacyc_kegg (Halo-GEM): thymine degradation
Organism: an organism that the file does not name
3 reactions and 4 genes.

reaction | equation | compartment | EC | gene rule | PMID
dihydrothymine hydrolase;dihydrothyminidase;dihydrothymine amidohydrolase | 5,6-dihydrothymine + H2O <-> 3-(carbamoylamino)-2-methylpropanoate + H+ | system | 3.5.2.2 | TD01GL003345 | -
3-ureido-isobutyrate amidohydrolase;3-amino-isobutyrate synthase;beta-ureidopropionase | 3-(carbamoylamino)-2-methylpropanoate + 2 H+ + H2O -> ammonium + CO2 + (R)-3-amino-2-methylpropanoate | system | 3.5.1.6 | TD01GL003344 | -
dihydrothymine dehydrogenase | 5,6-dihydrothymine + NADP+ <-> NADPH + H+ + thymine | system | 1.3.1.2 | TD01GL003346 or TD01GL003347 | -